AGORA2 Blautia nov ERR2221370: Terpenoid backbone biosynthesis
Organism: Blautia nov ERR2221370
14 reactions and 9 genes.

1. 1-deoxy-D-xylulose 5-phosphate synthase (DXPS), EC 4.1.3.37
   Glyceraldehyde 3-phosphate + H+ + Pyruvate -> CO2 + 1-deoxy-D-xylulose 5-phosphate  (cytosol)
   Genes: ERR2221370.contigs.RAST.CDS.1944
   MetaNetX MNXR55306

2. 1-deoxy-D-xylulose reductoisomerase, reversible (DXPRIr), EC 1.1.1.267
   1-deoxy-D-xylulose 5-phosphate + H+ + NADPH <-> 2-C-methyl-D-erythritol 4-phosphate + NADP+  (cytosol)
   Genes: ERR2221370.contigs.RAST.CDS.463
   MetaNetX MNXR1818

3. 2-C-methyl-D-erythritol 4-phosphate cytidylyltransferase (MEPCT), EC 2.7.7.60
   2-C-methyl-D-erythritol 4-phosphate + CTP + H+ -> 4-(cytidine 5-diphospho)-2-C-methyl-D-erythritol + Diphosphate  (cytosol)
   Genes: ERR2221370.contigs.RAST.CDS.2691
   MetaNetX MNXR69431

4. 4-(cytidine 5-diphospho)-2-C-methyl-D-erythritol kinase (CDPMEK), EC 2.7.1.148
   4-(cytidine 5-diphospho)-2-C-methyl-D-erythritol + ATP -> 2-phospho-4-(cytidine 5-diphospho)-2-C-methyl-D-erythritol + ADP + H+  (cytosol)
   Genes: ERR2221370.contigs.RAST.CDS.970
   MetaNetX MNXR1102

5. 2-C-methyl-D-erythritol 2,4-cyclodiphosphate synthase (MECDPS), EC 4.6.1.12
   2-phospho-4-(cytidine 5-diphospho)-2-C-methyl-D-erythritol -> 2-C-methyl-D-erythritol 2,4-cyclodiphosphate + CMP  (cytosol)
   Genes: ERR2221370.contigs.RAST.CDS.795
   MetaNetX MNXR3474

6. 2C-methyl-D-erythritol 2,4 cyclodiphosphate dehydratase (MECDPDH2), EC 1.17.7.1
   2-C-methyl-D-erythritol 2,4-cyclodiphosphate + NADH -> 1-hydroxy-2-methyl-2-(E)-butenyl 4-diphosphate + H2O + NAD+  (cytosol)
   Genes: ERR2221370.contigs.RAST.CDS.574
   MetaNetX MNXR55700

7. 1-hydroxy-2-methyl-2-(E)-butenyl 4-diphosphate reductase (dmpp) (DMPPS), EC 1.17.1.2
   1-hydroxy-2-methyl-2-(E)-butenyl 4-diphosphate + H+ + NADH -> Dimethylallyl diphosphate + H2O + NAD+  (cytosol)
   Genes: ERR2221370.contigs.RAST.CDS.3264 or ERR2221370.contigs.RAST.CDS.3265
   MetaNetX MNXR68731

8. 4-hydroxy-3-methylbut-2-enyl diphosphate reductase (NADP), reversible (DMPPS2r), EC 1.17.1.2
   1-hydroxy-2-methyl-2-(E)-butenyl 4-diphosphate + H+ + NADPH <-> Dimethylallyl diphosphate + H2O + NADP+  (cytosol)
   Genes: ERR2221370.contigs.RAST.CDS.3265 or ERR2221370.contigs.RAST.CDS.3264
   MetaNetX MNXR71767

9. 1-hydroxy-2-methyl-2-(E)-butenyl 4-diphosphate reductase (ipdp) (IPDPS), EC 1.17.1.2
   1-hydroxy-2-methyl-2-(E)-butenyl 4-diphosphate + H+ + NADH -> H2O + Isopentenyl diphosphate + NAD+  (cytosol)
   Genes: ERR2221370.contigs.RAST.CDS.3264 or ERR2221370.contigs.RAST.CDS.3265
   MetaNetX MNXR55660

10. geranylgeranyltranstransferase (GGTT), EC 2.5.1.81
   2-trans,6-trans,10-trans-geranylgeranyl diphosphate(3-) + Isopentenyl diphosphate -> all-trans-Pentaprenyl diphosphate + Diphosphate  (cytosol)
   Genes: ERR2221370.contigs.RAST.CDS.3255
   MetaNetX MNXR71442

11. trans-pentaprenyltranstransferase (PPTT), EC 2.5.1.90
   Isopentenyl diphosphate + all-trans-Pentaprenyl diphosphate -> all-trans-Hexaprenyl diphosphate + Diphosphate  (cytosol)
   Genes: ERR2221370.contigs.RAST.CDS.3255
   MetaNetX MNXR74519

12. trans-hexaprenyltranstransferase (HEXTT), EC 2.5.1.30
   all-trans-Hexaprenyl diphosphate + Isopentenyl diphosphate -> all-trans-Heptaprenyl diphosphate + Diphosphate  (cytosol)
   Genes: ERR2221370.contigs.RAST.CDS.3255 and unknown gene
   MetaNetX MNXR69238

13. all-trans-Heptaprenyltransferase (HETT), EC 2.5.1.90
   all-trans-Heptaprenyl diphosphate + Isopentenyl diphosphate -> all-trans-Octaprenyl diphosphate + Diphosphate  (cytosol)
   MetaNetX MNXR74518

14. isopentenyl-diphosphateNAD(P)+ oxidoreductase (IPDPS2), EC 1.17.1.2
   1-hydroxy-2-methyl-2-(E)-butenyl 4-diphosphate + H+ + NADPH -> H2O + Isopentenyl diphosphate + NADP+  (cytosol)
   Genes: ERR2221370.contigs.RAST.CDS.3264 or ERR2221370.contigs.RAST.CDS.3265
   MetaNetX MNXR57060